A KEGG organism pathway
Organism: Serratia sp. HRI (Prokaryotes > Bacteria > Enterobacteria > Serratia)
The steps and any description are KEGG's general ones. This genome's genes are matched to them by orthology.
Only part of this genome's gene assignments is listed here.

[Reactions]
L-Lysine => N6-Hydroxy-L-lysine. L-Lysine + Oxygen + NADPH + H+ <=> N6-Hydroxy-L-lysine + NADP+ + H2O (R00448, EC 1.14.13.59). Catalysed by lysine N6-hydroxylase: GF111_16470.
Links L-Aspartate 4-semialdehyde and L-2,4-Diaminobutanoate. L-Glutamate + L-Aspartate 4-semialdehyde <=> 2-Oxoglutarate + L-2,4-Diaminobutanoate (R06977, EC 2.6.1.76). Catalysed by diaminobutyrate-2-oxoglutarate transaminase: GF111_00275.
Links L-2,4-Diaminobutanoate and 1,3-Diaminopropane. L-2,4-Diaminobutanoate <=> 1,3-Diaminopropane + CO2 (R07650, EC 4.1.1.86). Catalysed by L-2,4-diaminobutyrate decarboxylase: GF111_00280.

This pathway is Biosynthesis of various siderophores - Serratia sp. HRI.
KEGG pathway serh00975
Class: Metabolism > Biosynthesis of other secondary metabolites
